Model Exported from COBRA Toolbox (emilpaulitz/PCM): porphyrin and chlorophyll metabolism
Organism: an organism or community that the file does not name
61 reactions and 28 genes.

1. coproporphyrinogen III oxidase d0 (CPPGO_h_EXP_1), EC 1.3.3.3
   O2, oxygen + 2 H+, proton + Coproporphyrinogen_III + 0.639149 prot_G00269 -> 2 H2O, water + Protoporphyrinogen_IX + 2 CO2, carbon dioxide  (chloroplast)
   Genes: ATws_4_1G12430

2. Mg-protoporphyrin IX magnesio-lyase d0 (MgPPL_h_EXP_1), EC 6.6.1.1
   H2O, water + Adenosine 5-triphosphate + Magnesium_cation + Protoporphyrin + 643.889 prot_G00222 + 357.426 prot_G01030 + 1190.72 prot_G01332 -> Adenosine 5-diphosphate + Orthophosphate + 3 H+, proton + Magnesium_protoporphyrin  (chloroplast)
   Genes: ATws_4_1G17450 and ATws_4_4G26050 and ATws_4_5G21380

3. Mg-protoporphyrin_IX_magnesio-lyase_d0 (reversible) (MgPPL_h_REV_EXP_1), EC 6.6.1.1
   Adenosine 5-diphosphate + Orthophosphate + 3 H+, proton + Magnesium_protoporphyrin + 643.889 prot_G00222 + 357.426 prot_G01030 + 1190.72 prot_G01332 -> H2O, water + Adenosine 5-triphosphate + Magnesium_cation + Protoporphyrin  (chloroplast)
   Genes: ATws_4_1G17450 and ATws_4_4G26050 and ATws_4_5G21380

4. Mg-protoporphyrin IX magnesio-lyase d0 (MgPPL_h_EXP_2), EC 6.6.1.1
   H2O, water + Adenosine 5-triphosphate + Magnesium_cation + Protoporphyrin + 64.3889 prot_G00222 + 35.6454 prot_G01320 + 119.072 prot_G01332 -> Adenosine 5-diphosphate + Orthophosphate + 3 H+, proton + Magnesium_protoporphyrin  (chloroplast)
   Genes: ATws_4_1G17450 and ATws_4_5G21380 and ATws_4_5G44850

5. Mg-protoporphyrin_IX_magnesio-lyase_d0 (reversible) (MgPPL_h_REV_EXP_2), EC 6.6.1.1
   Adenosine 5-diphosphate + Orthophosphate + 3 H+, proton + Magnesium_protoporphyrin + 643.889 prot_G00222 + 356.454 prot_G01320 + 1190.72 prot_G01332 -> H2O, water + Adenosine 5-triphosphate + Magnesium_cation + Protoporphyrin  (chloroplast)
   Genes: ATws_4_1G17450 and ATws_4_5G21380 and ATws_4_5G44850

6. Fe(II):oxygen oxidoreductase; (reversible) (R00078_REV_EXP_1), EC 1.16.3.1
   2 H2O, water + 4 Fe3+ + 0.364046 prot_Q9S756 -> O2, oxygen + 4 H+, proton + 4 Fe2+  (chloroplast)
   Genes: At2g40300

7. coproporphyrinogen III oxidase d0 (CPPGO_h_EXP_2), EC 1.3.3.3
   O2, oxygen + 2 H+, proton + Coproporphyrinogen_III + 0.59342 prot_G00990 -> 2 H2O, water + Protoporphyrinogen_IX + 2 CO2, carbon dioxide  (chloroplast)
   Genes: ATws_4_4G13810

8. Fe(II):oxygen oxidoreductase; (reversible) (R00078_REV_EXP_2), EC 1.16.3.1
   2 H2O, water + 4 Fe3+ + 0.355882 prot_Q9SRL5 -> O2, oxygen + 4 H+, proton + 4 Fe2+  (chloroplast)
   Genes: At3g11050

9. magnesium-protoporphyrin IX monomethyl ester (oxidative) cyclase (MgPPOR_h1), EC 1.14.13.81
   NADPH + O2, oxygen + H+, proton + Magnesium protoporphyrin monomethyl ester + 1.24699 prot_G00928 -> H2O, water + NADP+ + 13(1)-Hydroxy-magnesium-protoporphyrin IX 13-monomethyl ester  (chloroplast)
   Genes: ATws_4_3G52080

10. Fe(II):oxygen oxidoreductase; (reversible) (R00078_REV_EXP_3), EC 1.16.3.1
   2 H2O, water + 4 Fe3+ + 0.361638 prot_Q9LYN2 -> O2, oxygen + 4 H+, proton + 4 Fe2+  (chloroplast)
   Genes: At3g56090

11. magnesium-protoporphyrin IX monomethyl ester (oxidative) cyclase (MgPPOR_h2), EC 1.14.13.81
   NADPH + O2, oxygen + H+, proton + 13(1)-Hydroxy-magnesium-protoporphyrin IX 13-monomethyl ester + 1.24699 prot_G00928 -> 2 H2O, water + NADP+ + 13(1)-Oxo-magnesium-protoporphyrin IX 13-monomethyl ester  (chloroplast)
   Genes: ATws_4_3G52080

12. Fe(II):oxygen oxidoreductase; (reversible) (R00078_REV_EXP_4), EC 1.16.3.1
   2 H2O, water + 4 Fe3+ + 0.353373 prot_Q39101 -> O2, oxygen + 4 H+, proton + 4 Fe2+  (chloroplast)
   Genes: At5g01600

13. magnesium-protoporphyrin IX monomethyl ester (oxidative) cyclase (MgPPOR_h3), EC 1.14.13.81
   NADPH + O2, oxygen + 13(1)-Oxo-magnesium-protoporphyrin IX 13-monomethyl ester + 1.24699 prot_G00928 -> 2 H2O, water + NADP+ + Divinylprotochlorophyllide  (chloroplast)
   Genes: ATws_4_3G52080

14. uroporphyrinogen I synthetase d0 (UBIS_h), EC 2.5.1.61
   H2O, water + 4 Porphobilinogen + 37.9278 prot_G01248 -> Hydroxymethylbilane + 4 Ammonia  (chloroplast)
   Genes: ATws_4_5G16940

15. URO-synthase_d0 (UROS_h), EC 4.2.1.75
   Hydroxymethylbilane + 0.00887484 prot_G00645 -> H2O, water + Uroporphyrinogen_III  (chloroplast)
   Genes: ATws_4_2G25740

16. URO-synthase_d0 (reversible) (UROS_h_REV), EC 4.2.1.75
   H2O, water + Uroporphyrinogen_III + 0.00887484 prot_G00645 -> Hydroxymethylbilane  (chloroplast)
   Genes: ATws_4_2G25740

17. uroporphyrinogen III decarboxylase d0 (UPPD_h_EXP_1), EC 4.1.1.37
   4 H+, proton + Uroporphyrinogen_III + 31.9444 prot_G00515 -> Coproporphyrinogen_III + 4 CO2, carbon dioxide  (chloroplast)
   Genes: ATws_4_2G39060

18. uroporphyrinogen III decarboxylase d0 (UPPD_h_EXP_2), EC 4.1.1.37
   4 H+, proton + Uroporphyrinogen_III + 33.8906 prot_G00867 -> Coproporphyrinogen_III + 4 CO2, carbon dioxide  (chloroplast)
   Genes: ATws_4_3G23990

19. chlorophyllide-a:NADP+ 7,8-oxidoreductase (reversible) (R06286_REV_EXP_1), EC 1.3.1.33
   NADPH + 3 H+, proton + Divinylprotochlorophyllide + 172.931 prot_G01040 -> NADP+ + Divinyl chlorophyllide a  (chloroplast)
   Genes: ATws_4_4G34660

20. chlorophyllide-a:NADP+ oxidoreductase (R06272), EC 1.3.1.75
   NADPH + Divinyl chlorophyllide a + 2.05654 prot_G01518 -> NADP+ + H+, proton + Chlorophyllide a  (chloroplast)
   Genes: ATws_4_5G26170

21. chlorophyllide_b_reductase_d0 (reversible) (ChlPLbR_h3_REV), EC 1.1.1.294
   NADH + H+, proton + Chlorophyllide_b + 0.00325357 prot_G01278 -> 7(1)-Hydroxychlorophyllide_a + NAD+  (chloroplast)
   Genes: ATws_4_5G13700

22. chlorophyllide b reductase d0 (ChlPLbR_h3), EC 1.1.1.294
   7(1)-Hydroxychlorophyllide_a + NAD+ + 20.5354 prot_G01278 -> NADH + H+, proton + Chlorophyllide_b  (chloroplast)
   Genes: ATws_4_5G13700

23. chlorophyllide_b_reductase_d0 (reversible) (ChlPLbR_h4_REV), EC 1.1.1.294
   NADPH + H+, proton + Chlorophyllide_b + 17.682 prot_G01278 -> NADP+ + 7(1)-Hydroxychlorophyllide_a  (chloroplast)
   Genes: ATws_4_5G13700

24. chlorophyllide b reductase d0 (ChlPLbR_h4), EC 1.1.1.294
   NADP+ + 7(1)-Hydroxychlorophyllide_a + 11.3678 prot_G01278 -> NADPH + H+, proton + Chlorophyllide_b  (chloroplast)
   Genes: ATws_4_5G13700

25. chlorophyll synthase (ChlS_h1), EC 2.5.1.62
   H+, proton + Chlorophyllide a + [PR010401] Phytyl_diphosphate + 0.00491001 prot_G00703 -> Diphosphate, Pyrophosphate + [PR010401] Chlorophyll_a  (chloroplast)
   Genes: ATws_4_3G47100

26. chlorophyll synthase (reversible) (ChlS_h1_REV), EC 2.5.1.62
   Diphosphate, Pyrophosphate + [PR010401] Chlorophyll_a + 0.00491001 prot_G00703 -> H+, proton + Chlorophyllide a + [PR010401] Phytyl_diphosphate  (chloroplast)
   Genes: ATws_4_3G47100

27. chlorophyll synthase (ChlS_h2), EC 2.5.1.62
   2 H+, proton + [PR010401] Phytyl_diphosphate + Chlorophyllide_b + 0.00491001 prot_G00703 -> Diphosphate, Pyrophosphate + [PR010401] Chlorophyll_b  (chloroplast)
   Genes: ATws_4_3G47100

28. chlorophyll synthase (reversible) (ChlS_h2_REV), EC 2.5.1.62
   Diphosphate, Pyrophosphate + [PR010401] Chlorophyll_b + 0.00491001 prot_G00703 -> 2 H+, proton + [PR010401] Phytyl_diphosphate + Chlorophyllide_b  (chloroplast)
   Genes: ATws_4_3G47100

29. Fe(II):oxygen oxidoreductase; (R00078_EXP_1), EC 1.16.3.1
   O2, oxygen + 4 H+, proton + 4 Fe2+ + 2.0623 prot_Q9S756 -> 2 H2O, water + 4 Fe3+  (chloroplast)
   Genes: At2g40300

30. Fe(II):oxygen oxidoreductase; (R00078_EXP_2), EC 1.16.3.1
   O2, oxygen + 4 H+, proton + 4 Fe2+ + 2.01606 prot_Q9SRL5 -> 2 H2O, water + 4 Fe3+  (chloroplast)
   Genes: At3g11050

31. Fe(II):oxygen oxidoreductase; (R00078_EXP_3), EC 1.16.3.1
   O2, oxygen + 4 H+, proton + 4 Fe2+ + 2.04866 prot_Q9LYN2 -> 2 H2O, water + 4 Fe3+  (chloroplast)
   Genes: At3g56090

32. Fe(II):oxygen oxidoreductase; (R00078_EXP_4), EC 1.16.3.1
   O2, oxygen + 4 H+, proton + 4 Fe2+ + 2.00185 prot_Q39101 -> 2 H2O, water + 4 Fe3+  (chloroplast)
   Genes: At5g01600

33. protoheme ferro-lyase (protoporphyrin-forming) (reversible) (R00310_REV_EXP_1), EC 4.98.1.1
   Heme + 2 H+, proton + 0.0271164 prot_O04921 -> Protoporphyrin + Fe2+  (chloroplast)
   Genes: At2g30390

34. protoheme ferro-lyase (protoporphyrin-forming) (R00310_EXP_1), EC 4.98.1.1
   Protoporphyrin + Fe2+ + 183.091 prot_O04921 -> Heme + 2 H+, proton  (chloroplast)
   Genes: At2g30390

35. protoheme ferro-lyase (protoporphyrin-forming) (reversible) (R00310_REV_EXP_2), EC 4.98.1.1
   Heme + 2 H+, proton + 0.02492 prot_P42043 -> Protoporphyrin + Fe2+  (chloroplast)
   Genes: At5g26030

36. protoheme ferro-lyase (protoporphyrin-forming) (R00310_EXP_2), EC 4.98.1.1
   Protoporphyrin + Fe2+ + 40.071 prot_P42043 -> Heme + 2 H+, proton  (chloroplast)
   Genes: At5g26030

37. Chlorophyllide-a:NADP+ 7,8-oxidoreductase (reversible) (R03845_REV_EXP_1), EC 1.3.1.33
   NADPH + H+, proton + Protochlorophyllide + 60.7879 prot_G01040 -> NADP+ + Chlorophyllide a  (chloroplast)
   Genes: ATws_4_4G34660

38. Chlorophyllide-a:NADP+ 7,8-oxidoreductase (R03845_EXP_1), EC 1.3.1.33
   NADP+ + Chlorophyllide a + 172.931 prot_G01040 -> NADPH + H+, proton + Protochlorophyllide  (chloroplast)
   Genes: ATws_4_4G34660

39. Chlorophyllide-a:NADP+ 7,8-oxidoreductase (reversible) (R03845_REV_EXP_2), EC 1.3.1.33
   NADPH + H+, proton + Protochlorophyllide + 61.5135 prot_G01355 -> NADP+ + Chlorophyllide a  (chloroplast)
   Genes: ATws_4_5G52780

40. Chlorophyllide-a:NADP+ 7,8-oxidoreductase (R03845_EXP_2), EC 1.3.1.33
   NADP+ + Chlorophyllide a + 174.995 prot_G01355 -> NADPH + H+, proton + Protochlorophyllide  (chloroplast)
   Genes: ATws_4_5G52780

41. L-glutamate-semialdehyde: NADP+ oxidoreductase(L-glutamyl-tRNA(Glu)-forming) (R04109), EC 1.2.1.70
   NADPH + H+, proton + L-Glutamyl-tRNA(Glu) + 0.447296 prot_standard -> NADP+ + S-4-Amino-5-oxopentanoate + tRNA(Glu)  (chloroplast)

42. (S)-4-Amino-5-oxopentanoate 4,5-aminomutase (R02272_EXP_1), EC 5.4.3.8
   S-4-Amino-5-oxopentanoate + 12.2149 prot_G00926 -> 5-Aminolevulinate  (chloroplast)
   Genes: ATws_4_3G44110

43. porphobilinogen synthase (PPBS_h), EC 4.2.1.24
   2 5-Aminolevulinate + 0.671394 prot_G00224 -> 2 H2O, water + H+, proton + Porphobilinogen  (chloroplast)
   Genes: ATws_4_1G62700

44. chlorophyllide-a:NADP+ oxidoreductase (reversible) (R06272_REV), EC 1.3.1.75
   NADP+ + H+, proton + Chlorophyllide a + 3.06187 prot_G01518 -> NADPH + Divinyl chlorophyllide a  (chloroplast)
   Genes: ATws_4_5G26170

45. chlorophyllide-a:NADP+ 7,8-oxidoreductase (R06286_EXP_1), EC 1.3.1.33
   NADP+ + Divinyl chlorophyllide a + 172.931 prot_G01040 -> NADPH + 3 H+, proton + Divinylprotochlorophyllide  (chloroplast)
   Genes: ATws_4_4G34660

46. chlorophyllide-a:NADP+ 7,8-oxidoreductase (reversible) (R06286_REV_EXP_2), EC 1.3.1.33
   NADPH + 3 H+, proton + Divinylprotochlorophyllide + 174.995 prot_G01355 -> NADP+ + Divinyl chlorophyllide a  (chloroplast)
   Genes: ATws_4_5G52780

47. chlorophyllide-a:NADP+ 7,8-oxidoreductase (R06286_EXP_2), EC 1.3.1.33
   NADP+ + Divinyl chlorophyllide a + 174.995 prot_G01355 -> NADPH + 3 H+, proton + Divinylprotochlorophyllide  (chloroplast)
   Genes: ATws_4_5G52780

48. chlorophyllide-a:NADP+ oxidoreductase (R06896), EC 1.3.1.75
   NADPH + H+, proton + Divinylprotochlorophyllide + 2.05654 prot_G01518 -> NADP+ + Protochlorophyllide  (chloroplast)
   Genes: ATws_4_5G26170

49. chlorophyllide-a,NADPH:oxygen 7(1)-oxidoreductase (hydroxylating) (R08203), EC 1.14.13.122
   NADPH + O2, oxygen + H+, proton + Chlorophyllide a + 1.13644 prot_G00299 -> H2O, water + NADP+ + 7(1)-Hydroxychlorophyllide_a  (chloroplast)
   Genes: ATws_4_1G43050

50. 7(1)-hydroxychlorophyllide-a,NADPH:oxygen 7(1)-oxidoreductase (R08204), EC 1.14.13.122
   NADPH + O2, oxygen + H+, proton + 7(1)-Hydroxychlorophyllide_a + 1.13644 prot_G00299 -> 2 H2O, water + NADP+ + Chlorophyllide_b  (chloroplast)
   Genes: ATws_4_1G43050

51. chlorophyllide-a oxygenase (R10080), EC 1.14.13.122
   2 NADPH + 2 O2, oxygen + 2 H+, proton + Chlorophyllide a + 1.13644 prot_G00299 -> 3 H2O, water + 2 NADP+ + Chlorophyllide_b  (chloroplast)
   Genes: ATws_4_1G43050

52. (S)-4-Amino-5-oxopentanoate 4,5-aminomutase (R02272_EXP_2), EC 5.4.3.8
   S-4-Amino-5-oxopentanoate + 12.2257 prot_G01371 -> 5-Aminolevulinate  (chloroplast)
   Genes: ATws_4_5G61910

53. L-glutamate-semialdehyde: NADP+ oxidoreductase(L-glutamyl-tRNA(Glu)-forming) (reversible) (R04109_REV), EC 1.2.1.70
   NADP+ + S-4-Amino-5-oxopentanoate + tRNA(Glu) + 0.447296 prot_standard -> NADPH + H+, proton + L-Glutamyl-tRNA(Glu)  (chloroplast)

54. glutamate-tRNA synthetase (GtRNAS_h), EC 6.1.1.17
   Adenosine 5-triphosphate + Glutamate + tRNA(Glu) + 0.447296 prot_standard -> Adenosine 5-monophosphate + Diphosphate, Pyrophosphate + L-Glutamyl-tRNA(Glu)  (chloroplast)

55. chlorophyllide_b_reductase_d0 (reversible) (ChlPLbR_h1_REV), EC 1.1.1.294
   NADH + [PR010401] Chlorophyll_b + 0.00325357 prot_G01278 -> 7(1)-Hydroxychlorophyll_a + NAD+  (chloroplast)
   Genes: ATws_4_5G13700

56. chlorophyllide b reductase d0 (ChlPLbR_h1), EC 1.1.1.294
   7(1)-Hydroxychlorophyll_a + NAD+ + 20.5354 prot_G01278 -> NADH + [PR010401] Chlorophyll_b  (chloroplast)
   Genes: ATws_4_5G13700

57. chlorophyllide_b_reductase_d0 (reversible) (ChlPLbR_h2_REV), EC 1.1.1.294
   NADPH + [PR010401] Chlorophyll_b + 17.682 prot_G01278 -> NADP+ + 7(1)-Hydroxychlorophyll_a  (chloroplast)
   Genes: ATws_4_5G13700

58. chlorophyllide b reductase d0 (ChlPLbR_h2), EC 1.1.1.294
   NADP+ + 7(1)-Hydroxychlorophyll_a + 11.3678 prot_G01278 -> NADPH + [PR010401] Chlorophyll_b  (chloroplast)
   Genes: ATws_4_5G13700

59. protoporphyrinogen-IX:oxygen oxidoreductase (R03222), EC 1.3.3.4
   3 O2, oxygen + Protoporphyrinogen_IX + 2.22153 prot_G00998 -> 3 Hydrogen peroxide + Protoporphyrin  (chloroplast)
   Genes: ATws_4_4G12190

60. S-adenosyl-L-methionine:magnesium-protoporphyrin-IX O-methyltransferase (R04237), EC 2.1.1.11
   Magnesium_protoporphyrin + S-Adenosylmethionine + 55.8611 prot_G00983 -> Magnesium protoporphyrin monomethyl ester + Adenosylhomocysteine  (chloroplast)
   Genes: ATws_4_4G32240

61. S-adenosyl-L-methionine:magnesium-protoporphyrin-IX O-methyltransferase (reversible) (R04237_REV), EC 2.1.1.11
   Magnesium protoporphyrin monomethyl ester + Adenosylhomocysteine + 55.8611 prot_G00983 -> Magnesium_protoporphyrin + S-Adenosylmethionine  (chloroplast)
   Genes: ATws_4_4G32240

Genes: ATws_4_1G12430, ATws_4_4G13810, ATws_4_5G13700, ATws_4_3G47100, ATws_4_1G17450, ATws_4_4G26050, ATws_4_5G21380, ATws_4_5G44850, ATws_4_3G52080, ATws_4_1G62700, At2g40300, At3g11050, At3g56090, At5g01600, At2g30390, At5g26030, ATws_4_3G44110, ATws_4_5G61910, ATws_4_4G12190, ATws_4_4G34660, ATws_4_5G52780, ATws_4_4G32240, ATws_4_5G26170, ATws_4_1G43050, ATws_4_5G16940, ATws_4_2G39060, ATws_4_3G23990, ATws_4_2G25740